2751.0 (lanl/friendlyNets), a genome-scale metabolic model of Carnobacterium maltaromaticum: subsystems with one or two reactions
The model file names no subsystems; reactions are grouped by the subsystem or pathway that their identifiers have in BiGG, VMH, KEGG or MetaCyc, so a group may be only a fragment of its pathway.

S-adenosyl-L-methionine cycle I
1. S-ribosylhomocysteine lyase, EC 4.4.1.21
   S-Ribosylhomocysteine => Homocysteine + 4-5-dihydroxy-2-3-pentanedione  (cytosol)
   Genes: QOS94_RS00245

glycerol-3-phosphate to cytochrome bo oxidase electron transfer
1. sn-glycerol 3-phosphate:ubiquinone-8 oxidoreductase, EC 1.1.5.3, 1.1.99.5
   Glycerol-3-phosphate + Ubiquinone-8 => Glycerone-phosphate + Ubiquinol-8  (cytosol)
   Genes: WP_157455043.1
2. anaerobic glycerol-3-phosphate dehydrogenase, EC 1.1.5.3, 1.1.99.5
   Glycerol-3-phosphate + 2-Demethylmenaquinone 8 => Glycerone-phosphate + 2-Demethylmenaquinol 8  (cytosol)
   Genes: WP_157455043.1

(aminomethyl)phosphonate degradation
1. diphosphate phosphohydrolase, EC 3.6.1.1
   H2O + PPi => 2 Phosphate + H+  (cytosol)
   Genes: WP_010052899.1 or WP_056999517.1 or WP_157455772.1

Tyrosine metabolism
1. rxn01203, EC 4.1.2.-
   2,4-Dihydroxyhept-2-enedioate => 4-Oxobutanoate + Pyruvate  (cytosol)
   Genes: WP_010050802.1

Histidine metabolism
1. L-histidine ammonia-lyase (urocanate-forming), EC 4.3.1.3
   L-Histidine => Urocanate + NH3  (cytosol)
   Genes: WP_157454913.1

Taurine and hypotaurine metabolism
1. ATP:acetate phosphotransferase, EC 2.7.2.1, 2.7.2.15
   ATP + Acetate <=> Acetylphosphate + ADP  (cytosol)
   Genes: WP_015076091.1
2. acetyl-CoA:phosphate acetyltransferase, EC 2.3.1.8
   Phosphate + Acetyl-CoA <=> CoA + Acetylphosphate  (cytosol)
   Genes: pta

Phenylalanine metabolism
1. acetaldehyde:NAD+ oxidoreductase (CoA-acetylating), EC 1.2.1.10
   NAD + CoA + Acetaldehyde <=> NADH + Acetyl-CoA + H+  (cytosol)
   Genes: WP_157454638.1 or WP_157455502.1 or WP_157454476.1 or WP_157455502.1 or WP_157455240.1
2. L-Phenylalanine:2-oxoglutarate aminotransferase, EC 2.6.1.1, 2.6.1.5, 2.6.1.57
   2-Oxoglutarate + L-Phenylalanine <=> L-Glutamate + Phenylpyruvate  (cytosol)
   Genes: WP_157455274.1 or WP_157454561.1 or WP_157455466.1

Fatty Acid Degradation
1. Acetyl-CoA:acetyl-CoA C-acetyltransferase, EC 2.3.1.9
   2 Acetyl-CoA <=> Acetoacetyl-CoA + CoA  (cytosol)
   Genes: WP_157456072.1 or WP_157456072.1

poly(ribitol phosphate) wall teichoic acid biosynthesis I (B. subtilis)
1. UDP-N-acetyl-D-mannosamine:N-acetyl-beta-D-glucosaminyldiphosphoundecaprenol beta-1,4-N-acetylmannosaminyltransferase, EC 2.4.1.187
   UDP-N-acetyl-D-mannosamine + Undecaprenyl diphospho N-acetyl-glucosamine <=> N-Acetyl-beta-D-mannosaminyl-1,4-N-acetyl-D- glucosaminyldiphosphoundecaprenol + UDP  (cytosol)
   Genes: WP_157456734.1 or WP_157454379.1 or WP_157454387.1

L-lysine biosynthesis I
1. L-Aspartate-4-semialdehyde hydro-lyase (adding pyruvate and cyclizing), EC 4.2.1.52
   L-Aspartate4-semialdehyde + Pyruvate => Dihydrodipicolinate + 2 H2O + H+  (cytosol)
   Genes: WP_015076173.1

glycerol degradation I
1. glycerol transport in/out via diffusion reversible
   Glycerol [cytosol] <=> Glycerol [extracellular space]
   Genes: QOS94_RS00240 or WP_010050232.1

Riboflavin metabolism
1. ATP:riboflavin 5'-phosphotransferase, EC 2.7.1.26
   Riboflavin + ATP => FMN + ADP + H+  (cytosol)
   Genes: WP_157455429.1
2. ATP:FMN adenylyltransferase, EC 2.7.7.2
   ATP + FMN => PPi + FAD  (cytosol)
   Genes: WP_157455429.1

Synthesis and degradation of ketone bodies
1. acetyl-CoA:acetoacetyl-CoA C-acetyltransferase (thioester-hydrolysing, carboxymethyl-forming), EC 2.3.3.10, 4.1.3.5
   H2O + Acetyl-CoA + Acetoacetyl-CoA => HMG-CoA + CoA + H+  (cytosol)
   Genes: WP_157456073.1

1,3-propanediol biosynthesis (engineered)
1. D-glucose transport in via proton symport
   D-Glucose [extracellular space] + H+ [extracellular space] <=> D-Glucose [cytosol] + H+ [cytosol]
   Genes: QOS94_RS12010

Carbon fixation pathways in prokaryotes
1. propanoyl-CoA:NADP+ 2-oxidoreductase, EC 1.3.1.-, 1.3.1.84
   Acrylyl-CoA + NADPH <=> Propionyl-CoA + NADP  (cytosol)
   Genes: WP_157455930.1

Lipoic acid metabolism
1. ATP:lipoate adenylyltransferase, EC 2.7.7.63
   Lipoate + ATP => Lipoyl-AMP + PPi  (cytosol)
   Genes: lplA or WP_157455880.1
2. ATP:lipoate adenylyltransferase, EC 2.7.7.63
   (R)-Lipoic acid + ATP => PPi + Lipoyl-AMP  (cytosol)
   Genes: lplA or WP_157455880.1

superoxide radicals degradation
1. Superoxide:superoxide oxidoreductase, EC 1.15.1.1
   O2 + H2O2 => 2 O2- + 2 H+  (cytosol)
   Genes: QOS94_RS06250

Ascorbate and aldarate metabolism
1. L-ascorbate 6-phosphate lactonase, EC 3.1.1.-
   L-Ascorbate 6-phosphate + H2O => 3-keto-L-gulonate-6-phosphate  (cytosol)
   Genes: WP_157455194.1

Butirosin and neomycin biosynthesis
1. FMNH2:NADP+ oxidoreductase, EC 1.5.1.-, 1.5.1.29, 1.5.1.38
   NADPH + FMN + 2 H+ => FMNH2 + NADP  (cytosol)
   Genes: WP_157455409.1

Nitrogen metabolism
1. carbonate hydro-lyase (carbon-dioxide-forming), EC 4.2.1.1
   H+ + H2CO3 <=> H2O + CO2  (cytosol)
   Genes: WP_157456128.1 or QOS94_RS08000
2. carbamate hydro-lyase, EC 3.5.1.110, 4.2.1.104
   Carbamate + 2 H+ => CO2 + NH3  (cytosol)

Aminoacyl-tRNA biosynthesis
1. L-Proline:tRNA(Pro) ligase (AMP-forming), EC 6.1.1.15
   tRNA(Pro) + ATP + L-Proline => L-Prolyl-tRNA(Pro) + PPi + AMP + 2 H+  (cytosol)
   Genes: QOS94_RS06900

Lysine degradation
1. Butanoyl-CoA:acetoacetate CoA-transferase, EC 2.8.3.9
   Acetoacetate + Butyryl-CoA <=> Butyrate + Acetoacetyl-CoA  (cytosol)
   Genes: QOS94_RS11810
2. 6-Amino-2-oxohexanoate cyclation
   2-Oxo-6-aminocaproate => delta1-Piperideine-2-carboxylate + H2O + H+  (cytosol)

rubber biosynthesis
1. Farnesyl diphosphate:Isopentenyl diphosphate farnesyl cistransferase, EC 2.5.1.-
   Farnesyldiphosphate + Isopentenyldiphosphate => trans,trans,cis-Geranylgeranyl diphosphate + PPi + H+  (cytosol)
   Genes: uppS

glycerol degradation V
1. Phosphoenolpyruvate:glycerone phosphotransferase, EC 2.7.1.121
   Phosphoenolpyruvate + Glycerone <=> Pyruvate + Glycerone-phosphate  (cytosol)
   Genes: dhaM or dhaM or QOS94_RS05135 or WP_157456527.1 or WP_157456523.1 or WP_057000836.1

formaldehyde oxidation II (glutathione-dependent)
1. S-(hydroxymethyl)glutathione:NADP+ oxidoreductase, EC 1.1.1.284
   NADP + S-(Hydroxymethyl)glutathione <=> NADPH + H+ + S-Formylglutathione  (cytosol)
   Genes: WP_157454600.1

heterolactic fermentation
1. rxn11040, EC 1.1.1.343, 1.1.1.44
   6-Phospho-D-gluconate + NAD => NADH + CO2 + D-Ribulose5-phosphate  (cytosol)
   Genes: WP_157454748.1 or gndA

ATP biosynthesis
1. F(1)-ATPase, EC 3.6.3.14, 7.1.2.2
   ADP [cytosol] + Phosphate [cytosol] + 4 H+ [extracellular space] <=> H2O [cytosol] + ATP [cytosol] + 3 H+ [cytosol]
   Genes: atpE or atpB or atpF or (atpH and atpD and QOS94_RS12125 and QOS94_RS12115 and atpA)
2. coupling factors (F0, F1 and CF1), EC 3.6.3.14, 7.1.2.2
   ADP [cytosol] + Phosphate [cytosol] + 4 H+ [extracellular space] => H2O [cytosol] + ATP [cytosol] + 3 H+ [cytosol]

Thiamine metabolism
1. ATP:thiamine diphosphotransferase, EC 2.7.6.2
   Thiamin + ATP => AMP + TPP + H+  (cytosol)
   Genes: WP_157455227.1

superpathway of methylglyoxal degradation
1. D-lactate dehydrogenase, EC 1.1.-.-, 1.1.2.4, 1.1.5.-
   D-Lactate + Ubiquinone-8 => Pyruvate + Ubiquinol-8  (cytosol)
   Genes: WP_157454408.1

aerobic respiration I (cytochrome c)
1. dihydronicotinamide adenine dinucleotide-coenzyme Q reductase, EC 1.6.5.2, 1.6.5.3, 1.6.5.9
   NADH + H+ + Ubiquinone-8 => NAD + Ubiquinol-8  (cytosol)
   Genes: WP_157456035.1 or QOS94_RS12345 or WP_157455321.1 or WP_157455615.1 or WP_157454940.1

acetoin degradation
1. acetyl-CoA:acetoin O-acetyltransferase, EC 2.3.1.190
   ACTN + NAD + CoA <=> NADH + Acetyl-CoA + H+ + Acetaldehyde  (cytosol)
   Genes: WP_010051392.1 or WP_010051391.1

ophiobolin F biosynthesis
1. geranylgeranyl-diphosphate:isopentenyl-diphosphate transtransferase, EC 2.5.1.81
   Geranylgeranyl diphosphate + Isopentenyldiphosphate => pendp + PPi + H+  (cytosol)
   Genes: WP_157456284.1 or QOS94_RS00900

Sulfur metabolism
1. adenosine 3',5'-bisphosphate,sulfite:oxidized-thioredoxin oxidoreductase (3'-phosphoadenosine-5'-phosphosulfate -forming), EC 1.8.4.8
   3-phosphoadenylylsulfate + trdrd => Adenosine 3-5-bisphosphate + H+ + Sulfite + trdox  (cytosol)
   Genes: WP_157455624.1 or trxA

enterobacterial common antigen biosynthesis
1. UDP-N-acetyl-D-glucosamine:undecaprenyl-phosphate N-acetyl-D-glucosamine phosphotransferase, EC 2.7.8.33
   UDP-N-acetylglucosamine + Undecaprenylphosphate <=> UMP + Undecaprenyl diphospho N-acetyl-glucosamine  (cytosol)
   Genes: WP_157455786.1

Benzoate degradation
1. 4-Carboxymuconolactone carboxy-lyase, EC 4.1.1.44
   4-Carboxymuconolactone + H+ => 3-oxoadipate-enol-lactone + CO2  (cytosol)
   Genes: WP_157455237.1

long-chain fatty acid activation
1. acyl-coenzyme A ligase, EC 6.2.1.3
   ATP + CoA + ocdca => PPi + AMP + H+ + strcoa  (cytosol)
   Genes: WP_157455799.1 or WP_157454492.1
2. acyl-coenzyme A ligase, EC 6.2.1.3
   ATP + CoA + Myristic acid => PPi + AMP + H+ + Myristoyl-CoA  (cytosol)
   Genes: WP_157455799.1 or WP_157454492.1

L-ascorbate degradation I (bacterial, anaerobic)
1. L-ascorbate transport via PEP:Pyr PTS (periplasm)
   L-Ascorbate [extracellular space] + Phosphoenolpyruvate [cytosol] <=> Pyruvate [cytosol] + L-Ascorbate 6-phosphate [cytosol]
   Genes: WP_157455196.1 or QOS94_RS09410 or WP_157455195.1

Lipopolysaccharide biosynthesis
1. (R)-3-Hydroxytetradecanoly-[acyl-carrier-protein]:UDP-N-acetyl-glucosamine 3-O-(3-hydroxytetradecanoyl)transferase, EC 2.3.1.129
   UDP-N-acetylglucosamine + H+ + HMA => UDP-3-O-(beta-hydroxymyristoyl)-N-acetylglucosamine + ACP  (cytosol)
   Genes: acpP or QOS94_RS06410

9-decynoate biosynthesis
1. acyl-[acyl-carrier-protein] synthetase  (n-C10:0), EC 6.2.1.20
   ATP + Decanoate + ACP => PPi + AMP + H+ + Decanoyl-ACP  (cytosol)
   Genes: acpP or QOS94_RS06410

sedoheptulose bisphosphate bypass
1. ATP:Sedoheptulose 7-phosphate 1-phosphotransferase, EC 2.7.1.11
   ATP + Sedoheptulose7-phosphate => ADP + H+ + Sedoheptulose 1,7-bisphosphate  (cytosol)
   Genes: pfkA

pyruvate fermentation to ethanol II
1. pyruvate carboxy-lyase (acetaldehyde-forming), EC 4.1.1.1
   Pyruvate + H+ => CO2 + Acetaldehyde  (cytosol)
   Genes: WP_157454661.1

pentose phosphate pathway (oxidative branch) I
1. D-glucose-6-phosphate:NADP+ 1-oxidoreductase, EC 1.1.1.363, 1.1.1.49
   NADP + D-glucose-6-phosphate <=> NADPH + H+ + 6-phospho-D-glucono-1-5-lactone  (cytosol)
   Genes: WP_157455497.1

pyruvate fermentation to acetate and lactate I
1. pyruvate:NAD+ 2-oxidoreductase (CoA-acetylating), EC 1.2.1.-, 1.2.1.M10, 1.2.4.1
   NAD + CoA + Pyruvate => NADH + CO2 + Acetyl-CoA  (cytosol)
   Genes: WP_101702000.1 or WP_157455180.1 or QOS94_RS09550 or pdhA

UDP-N-acetyl-beta-L-fucosamine biosynthesis
1. UDP-2-acetamido-2,6-dideoxy-beta-L-talose 2-epimerase, EC 5.1.3.28
   UDP-2-acetamido-2,6-dideoxy-beta-L-talose <=> UDP-2-acetamido-2,6-dideoxy-L-galactose(2-)  (cytosol)
   Genes: WP_157455800.1

glycogen degradation I
1. maltodextrin phosphorylase, EC 2.4.1.1
   Phosphate + Maltotetraose => Glucose-1-phosphate + Amylotriose  (cytosol)
   Genes: WP_157456650.1

Tryptophan metabolism
1. rxn02989
   2-Amino-3-carboxymuconate semialdehyde => Quinolinate + H2O  (cytosol)

L-lysine degradation VII
1. RXN-8243
   H2O2 + 2-Oxo-6-aminocaproate => 5-Aminopentanoate + H2O + CO2  (cytosol)

beta-Alanine metabolism
1. L-Alanine:3-oxopropanoate aminotransferase, EC 2.6.1.18
   L-Alanine + 3-Oxopropanoate => beta-Alanine + Pyruvate  (cytosol)

trehalose biosynthesis I
1. UDPglucose:D-glucose-6-phosphate 1-alpha-D-glucosyltransferase, EC 2.4.1.15
   UDP + Trehalose 6-phosphate => UDP-glucose + D-glucose-6-phosphate  (cytosol)

L-methionine biosynthesis I
1. rxn41492_c0
   Dehydroalanine => 2-iminiopropanoate  (cytosol)
2. rxn44493_c0
   H2O + 2-iminiopropanoate => NH3 + Pyruvate  (cytosol)

L-cysteine degradation II
1. rxn47875_c0
   L-Cysteine => H+ + H2S + Dehydroalanine  (cytosol)